Metabolic pathways - Gordonia insulae (part 9 of 10)
KEGG pathway gom01100
Organism: Gordonia insulae (Prokaryotes > Bacteria > Actinomycetota > Gordonia)
Derived from the reference map by orthology, which does not show that the pathway is active here.

## Further reactions
  (1R,6S)-1,6-Dihydroxycyclohexa-2,4-diene-1-carboxylate <=> Benzoate. Benzoate + NADPH + H+ + Oxygen <=> (1R,6S)-1,6-Dihydroxycyclohexa-2,4-diene-1-carboxylate + NADP+ (R05622, EC 1.14.12.10). Catalysed by benzoate/toluate 1,2-dioxygenase subunit alpha: cbdA_1; benzoate/toluate 1,2-dioxygenase subunit beta: cbdB_1; benzoate/toluate 1,2-dioxygenase reductase component: benC.
  2,3-Dihydroxytoluene <=> 2-Hydroxy-6-keto-2,4-heptadienoate. 2,3-Dihydroxytoluene + Oxygen <=> 2-Hydroxy-6-keto-2,4-heptadienoate (R04089, EC 1.13.11.2). Catalysed by catechol 2,3-dioxygenase: bphC_1.
  L-Citrulline <=> L-Arginine. L-Arginine + H2O <=> L-Citrulline + Ammonia (R00552, EC 3.5.3.6). Catalysed by arginine deiminase: arcA (D7316_01770).
  4-Guanidinobutanamide <=> 4-Guanidinobutanoate. 4-Guanidinobutanamide + H2O <=> 4-Guanidinobutanoate + Ammonia (R03180, EC 3.5.1.4). Catalysed by amidase: gatA_1, amiC, nylA.
  Indole <=> L-Tryptophan. L-Serine + Indole <=> L-Tryptophan + H2O (R00674, EC 4.2.1.20). Catalysed by tryptophan synthase alpha chain: trpA; tryptophan synthase beta chain: trpB_1; tryptophan synthase beta chain: trpB_2.
  3-Dehydroshikimate <=> Shikimate. Shikimate + NAD+ <=> 3-Dehydroshikimate + NADH + H+ (R06847, EC 1.1.1.24). Catalysed by quinate/shikimate dehydrogenase (NAD+): aroE_2 (D7316_05043).
  Pyridoxal phosphate <=> Pyridoxamine phosphate. Pyridoxamine phosphate + H2O + Oxygen <=> Pyridoxal phosphate + Ammonia + Hydrogen peroxide (R00277, EC 1.4.3.5). Catalysed by pyridoxamine 5'-phosphate oxidase: pdxH.
  Pyridoxamine phosphate <=> Pyridoxamine. ATP + Pyridoxamine <=> ADP + Pyridoxamine phosphate (R02493, EC 2.7.1.35). Catalysed by pyridoxine kinase: pdxK.
  D-Gluconic acid <=> 6-Phospho-D-gluconate. ATP + D-Gluconic acid <=> ADP + 6-Phospho-D-gluconate (R01737, EC 2.7.1.12). Catalysed by gluconokinase: gntK (D7316_03994).
  O-Phospho-L-serine <=> L-Cysteine. O-Phospho-L-serine + Hydrogen sulfide <=> L-Cysteine + Orthophosphate (R07274, EC 2.5.1.47). Catalysed by cysteine synthase: sbnA.
  Tryptamine <=> Indole-3-acetaldehyde. Tryptamine + H2O + Oxygen <=> Indole-3-acetaldehyde + Ammonia + Hydrogen peroxide (R02173, EC 1.4.3.4). Catalysed by monoamine oxidase: aofH_1, aofH_2.
  Androstenedione <=> Androsta-1,4-diene-3,17-dione. Androstenedione + Acceptor <=> Androsta-1,4-diene-3,17-dione + Reduced acceptor (R09884, EC 1.3.99.4). Catalysed by 3-oxosteroid 1-dehydrogenase: ksdD (D7316_02535), kstD_1 (D7316_02574), kstD_2 (D7316_02576), kstD_3 (D7316_02586).
  Androsta-1,4-diene-3,17-dione <=> 9alpha-Hydroxyandrosta-1,4-diene-3,17-dione. Androsta-1,4-diene-3,17-dione + 2 Reduced ferredoxin + 2 H+ + Oxygen <=> 9alpha-Hydroxyandrosta-1,4-diene-3,17-dione + 2 Oxidized ferredoxin + H2O (R09860, EC 1.14.15.30). Catalysed by 3-ketosteroid 9alpha-monooxygenase subunit A: kshA_1 (D7316_02031), kshA_2 (D7316_02456), kshA_3 (D7316_02565), kshA_4 (D7316_03108); 3-ketosteroid 9alpha-monooxygenase subunit B: hmp_2 (D7316_02407), kshB_1 (D7316_02584), kshB_2 (D7316_04922).
  3-Hydroxy-9,10-secoandrosta-1,3,5(10)-triene-9,17-dione <=> 3,4-Dihydroxy-9,10-secoandrosta-1,3,5(10)-triene-9,17-dione. 3-Hydroxy-9,10-secoandrosta-1,3,5(10)-triene-9,17-dione + Reduced FMN + Oxygen <=> 3,4-Dihydroxy-9,10-secoandrosta-1,3,5(10)-triene-9,17-dione + FMN + H2O (R09819, EC 1.14.14.12). Catalysed by 3-hydroxy-9,10-secoandrosta-1,3,5(10)-triene-9,17-dione monooxygenase: hsaA_1 (D7316_02455), hsaA_2 (D7316_02566); 3-hydroxy-9,10-secoandrosta-1,3,5(10)-triene-9,17-dione monooxygenase reductase component: hsaB_1 (D7316_02453), hsaB_2 (D7316_02571).
  3,4-Dihydroxy-9,10-secoandrosta-1,3,5(10)-triene-9,17-dione <=> 3-Hydroxy-5,9,17-trioxo-4,5:9,10-disecoandrosta-1(10),2-dien-4-oate. 3,4-Dihydroxy-9,10-secoandrosta-1,3,5(10)-triene-9,17-dione + Oxygen <=> 3-Hydroxy-5,9,17-trioxo-4,5:9,10-disecoandrosta-1(10),2-dien-4-oate (R04597, EC 1.13.11.25). Catalysed by 3,4-dihydroxy-9,10-secoandrosta-1,3,5(10)-triene-9,17-dione 4,5-dioxygenase: hsaC_1 (D7316_02454), hsaC_2 (D7316_02467), hsaC_3 (D7316_02567).
  3-[(3aS,4S,7aS)-7a-Methyl-1,5-dioxo-octahydro-1H-inden-4-yl]propanoate <=> 3-[(3aS,4S,7aS)-7a-Methyl-1,5-dioxo-octahydro-1H-inden-4-yl]propanoyl-CoA. ATP + 3-[(3aS,4S,7aS)-7a-Methyl-1,5-dioxo-octahydro-1H-inden-4-yl]propanoate + CoA <=> AMP + Diphosphate + 3-[(3aS,4S,7aS)-7a-Methyl-1,5-dioxo-octahydro-1H-inden-4-yl]propanoyl-CoA (R10769, EC 6.2.1.41). Catalysed by HIP---CoA ligase: fadD3_4 (D7316_02344), fadD3_6 (D7316_04486).
  Thymine <=> Thymidine. Thymidine + Orthophosphate <=> Thymine + 2-Deoxy-D-ribose 1-phosphate (R01570, EC 2.4.2.4). Catalysed by thymidine phosphorylase: deoA (D7316_01480).
  Thymidine <=> dTMP. ATP + Thymidine <=> ADP + dTMP (R01567, EC 2.7.1.21). Catalysed by thymidine kinase: tdk (D7316_00486).
  dTTP <=> dTMP. dTTP + H2O <=> dTMP + Diphosphate (R11323, EC 3.6.1.9, 3.6.1.-). Catalysed by nucleoside triphosphate diphosphatase: mazG; nucleoside triphosphate pyrophosphatase: D7316_01428.
  Thymidine <=> dTMP. dTMP + H2O <=> Thymidine + Orthophosphate (R01569, EC 3.1.3.5). Catalysed by 5'-nucleotidase: nagD_2.
  7,8-Diaminononanoate <=> 8-Amino-7-(carboxyamino)nonanoate. 7,8-Diaminononanoate + CO2 <=> 8-Amino-7-(carboxyamino)nonanoate (R12933, EC 6.3.3.3). Catalysed by dethiobiotin synthetase: bioD.
  Pimeloyl-CoA <=> 6-Carboxyhex-2-enoyl-CoA. Pimeloyl-CoA + NAD+ <=> 6-Carboxyhex-2-enoyl-CoA + NADH + H+ (R05311, EC 1.3.1.62). Catalysed by pimeloyl-CoA dehydrogenase large subunit: D7316_02784; pimeloyl-CoA dehydrogenase small subunit: pigA (D7316_05327).
  3-Hydroxypimeloyl-CoA <=> 3-Oxopimeloyl-CoA. 3-Hydroxypimeloyl-CoA + NAD+ <=> 3-Oxopimeloyl-CoA + NADH + H+ (R05305, EC 1.1.1.35). Catalysed by 3-hydroxyacyl-CoA dehydrogenase / enoyl-CoA hydratase / 3-hydroxybutyryl-CoA epimerase: fadJ.
  3-Oxopimeloyl-CoA <=> Glutaryl-CoA. 3-Oxopimeloyl-CoA + CoA <=> Glutaryl-CoA + Acetyl-CoA (R05586, EC 2.3.1.16). Catalysed by acetyl-CoA acyltransferase: fadA5_2, fadA5_3, paaJ_1, fadA_1, paaJ_2, paaJ_3, fadA_4, fadA_5, fadA_7, fadA5_1, fadA_8.
  Biotin <=> Biotinyl-5'-AMP. ATP + Biotin <=> Diphosphate + Biotinyl-5'-AMP (R01074, EC 6.3.4.15). Catalysed by BirA family transcriptional regulator, biotin operon repressor / biotin---[acetyl-CoA-carboxylase] ligase: birA_2 (D7316_01425).
  Biotinyl-5'-AMP <=> Holo-[carboxylase]. Biotinyl-5'-AMP + Apo-[carboxylase] <=> AMP + Holo-[carboxylase] (R05145, EC 6.3.4.15). Catalysed by BirA family transcriptional regulator, biotin operon repressor / biotin---[acetyl-CoA-carboxylase] ligase: birA_2.
  (S)-Allantoin <=> (R)(-)-Allantoin (R03925, EC 5.1.99.3). Catalysed by allantoin racemase: D7316_04609, D7316_04937.
  Urea <=> Urea-1-carboxylate. ATP + Urea + HCO3- <=> ADP + Orthophosphate + Urea-1-carboxylate (R00774, EC 6.3.4.6). Catalysed by urea/guanidine carboxylase: kipA_2 (D7316_04836).
  Urea-1-carboxylate <=> CO2. Urea-1-carboxylate + H2O <=> 2 CO2 + 2 Ammonia (R00005, EC 3.5.1.54). Catalysed by allophanate hydrolase: atzF_1 (D7316_00134), atzF_2 (D7316_04837).
  Urea <=> HCO3-. Urea + 2 H2O <=> HCO3- + 2 Ammonia (R13420, EC 3.5.1.5). Catalysed by urease subunit alpha: ureC (D7316_01237); urease subunit beta: ureB1 (D7316_01238); urease subunit gamma: ureA (D7316_01239).
  HCO3- <=> CO2. HCO3- + H+ <=> CO2 + H2O (R10092, EC 4.2.1.1). Catalysed by carbonic anhydrase: bicA_1 (D7316_03024), mtcA2 (D7316_04547), mtcA1 (D7316_05404).
  ADP-glucose <=> alpha-Maltose 1-phosphate. ADP-glucose + D-Glucose 1-phosphate <=> ADP + alpha-Maltose 1-phosphate (R11530, EC 2.4.1.342). Catalysed by alpha-maltose-1-phosphate synthase: glgM_2 (D7316_05383).
  alpha-Maltose 1-phosphate <=> Amylose. alpha-Maltose 1-phosphate + Amylose(n) <=> Orthophosphate + Amylose(n+2) (R09994, EC 2.4.99.16). Catalysed by starch synthase (maltosyl-transferring): glgE_1 (D7316_00467).
  Maltose <=> D-Glucose. Maltose + H2O <=> 2 D-Glucose (R00028, EC 3.2.1.20). Catalysed by alpha-glucosidase: malL.
  Maltose <=> D-Glucose. Amylose + n D-Glucose <=> n Maltose (R05196, EC 2.4.1.25). Catalysed by 4-alpha-glucanotransferase: malQ.
  4a-Hydroxytetrahydrobiopterin <=> Dihydrobiopterin. 4a-Hydroxytetrahydrobiopterin <=> Dihydrobiopterin + H2O (R04734, EC 4.2.1.96). Catalysed by 4a-hydroxytetrahydrobiopterin dehydratase: D7316_04080.
  Tetrahydrobiopterin <=> 7,8-Dihydrobiopterin. Tetrahydrobiopterin + NADP+ <=> 7,8-Dihydrobiopterin + NADPH + H+ (R11765, EC 1.5.1.3). Catalysed by dihydrofolate reductase: folA_1.
  Naringenin <=> Naringenin 7-O-beta-D-glucoside. Naringenin 7-O-beta-D-glucoside + H2O <=> Naringenin + beta-D-Glucose (R13081, EC 3.2.1.21). Catalysed by beta-glucosidase: bglB; beta-glucosidase: bglA_1.
  Tyramine <=> 4-Hydroxyphenylacetaldehyde. Tyramine + H2O + Oxygen <=> 4-Hydroxyphenylacetaldehyde + Ammonia + Hydrogen peroxide (R02382, EC 1.4.3.21, 1.4.3.4). Catalysed by monoamine oxidase: aofH_1, aofH_2; primary-amine oxidase: maoII.
  1,3-Diaminopropane <=> 3-Aminopropanal. 1,3-Diaminopropane + Oxygen + H2O <=> 3-Aminopropanal + Ammonia + Hydrogen peroxide (R03139, EC 1.4.3.21). Catalysed by primary-amine oxidase: maoII.
  Ectoine <=> 5-Hydroxyectoine. Ectoine + 2-Oxoglutarate + Oxygen <=> 5-Hydroxyectoine + Succinate + CO2 (R08050, EC 1.14.11.55). Catalysed by ectoine hydroxylase: ectD (D7316_04338).
  (S)-4-Hydroxymandelonitrile <=> Dhurrin. Dhurrin + H2O <=> (S)-4-Hydroxymandelonitrile + beta-D-Glucose (R10035, EC 3.2.1.21). Catalysed by beta-glucosidase: bglB; beta-glucosidase: bglA_1.
  Sphinganine 1-phosphate <=> Ethanolamine phosphate. Sphinganine 1-phosphate <=> Ethanolamine phosphate + Hexadecanal (R02464, EC 4.1.2.27). Catalysed by sphinganine-1-phosphate aldolase: D7316_03618.
  Sphinganine <=> Dihydroceramide. Dihydroceramide + H2O <=> Fatty acid + Sphinganine (R06518, EC 3.5.1.23). Catalysed by neutral ceramidase: D7316_00517.
  Phytosphingosine <=> Phytoceramide. Phytoceramide + H2O <=> Fatty acid + Phytosphingosine (R06528, EC 3.5.1.23). Catalysed by neutral ceramidase: D7316_00517.
  Galactosylceramide <=> Sulfatide. Sulfatide + H2O <=> Galactosylceramide + Sulfate (R04856, EC 3.1.6.1). Catalysed by arylsulfatase: atsA_2 (D7316_03920).
  Reduced FMN <=> FMN. Reduced FMN + NADP+ <=> FMN + NADPH + H+ (R05706, EC 1.5.1.38). Catalysed by FMN reductase: ssuE, msuE.
  Reduced FMN <=> Dimethylbenzimidazole. Reduced FMN + Oxygen <=> Dimethylbenzimidazole + D-Erythrose 4-phosphate + H2O (R09083, EC 1.13.11.79). Catalysed by 5,6-dimethylbenzimidazole synthase: D7316_01112.
  2-Hydroxyhepta-2,4-dienedioate <=> 2,4-Dihydroxyhept-2-enedioate. 2-Hydroxyhepta-2,4-dienedioate + H2O <=> 2,4-Dihydroxyhept-2-enedioate (R06897, EC 4.2.1.-). Catalysed by 2-oxo-hept-3-ene-1,7-dioate hydratase: hpcG (D7316_02127).
  2-Oxohept-3-enedioate <=> 2,4-Dihydroxyhept-2-enedioate. 2-Oxohept-3-enedioate + H2O <=> 2,4-Dihydroxyhept-2-enedioate (R04132, EC 4.2.1.-). Catalysed by 2-oxo-hept-3-ene-1,7-dioate hydratase: hpcG.
  Formaldehyde <=> Formate. 2 Formaldehyde + H2O <=> Formate + Methanol (R00614, EC 1.2.98.1). Catalysed by formaldehyde dismutase / methanol dehydrogenase: mno (D7316_01326), thcE (D7316_03687).
  S-(Hydroxymethyl)glutathione <=> S-Formylglutathione. S-(Hydroxymethyl)glutathione + NAD+ <=> S-Formylglutathione + NADH + H+ (R06983, EC 1.1.1.284). Catalysed by S-(hydroxymethyl)glutathione dehydrogenase / alcohol dehydrogenase: adhB_1, D7316_03373.
  Methylamine <=> N-Methyl-L-glutamate. Methylamine + L-Glutamate <=> Ammonia + N-Methyl-L-glutamate (R01586, EC 2.1.1.21). Catalysed by methylamine---glutamate N-methyltransferase subunit A: glmS_2 (D7316_03133); methylamine---glutamate N-methyltransferase subunit B: D7316_03132; methylamine---glutamate N-methyltransferase subunit C: gltB_2 (D7316_03131).
  Acetone <=> Methyl acetate. Acetone + NADPH + H+ + Oxygen <=> Methyl acetate + NADP+ + H2O (R10704, EC 1.14.13.226). Catalysed by acetone monooxygenase (methyl acetate-forming): pamO_3 (D7316_03881).
  Methyl acetate <=> Acetate. Methyl acetate + H2O <=> Acetate + Methanol (R10705, EC 3.1.1.114). Catalysed by methyl acetate hydrolase: estB_2 (D7316_03882), estB_5 (D7316_05137).
  Molybdoenzyme molybdenum cofactor <=> Guanylyl molybdenum cofactor. Molybdoenzyme molybdenum cofactor + GTP <=> Guanylyl molybdenum cofactor + Diphosphate (R11581, EC 2.7.7.77). Catalysed by molybdenum cofactor guanylyltransferase: mobA (D7316_00565).
  Dopamine <=> 3,4-Dihydroxyphenylacetaldehyde. Dopamine + H2O + Oxygen <=> 3,4-Dihydroxyphenylacetaldehyde + Ammonia + Hydrogen peroxide (R04300, EC 1.4.3.21, 1.4.3.4). Catalysed by monoamine oxidase: aofH_1, aofH_2; primary-amine oxidase: maoII.
  3-Methoxytyramine <=> 3-Methoxy-4-hydroxyphenylacetaldehyde. 3-Methoxytyramine + H2O + Oxygen <=> 3-Methoxy-4-hydroxyphenylacetaldehyde + Hydrogen peroxide + Ammonia (R04890, EC 1.4.3.4). Catalysed by monoamine oxidase: aofH_1, aofH_2.
  5-Oxoproline <=> L-Glutamate. ATP + 5-Oxoproline + 2 H2O <=> ADP + Orthophosphate + L-Glutamate (R00251, EC 3.5.2.9). Catalysed by 5-oxoprolinase (ATP-hydrolysing) subunit A: D7316_04561.
  Propanoate <=> Propanoyl-CoA. ATP + Propanoate + CoA <=> AMP + Diphosphate + Propanoyl-CoA (R00925, EC 6.2.1.1, 6.2.1.17). Catalysed by acetyl-CoA synthetase: acsA_2, acsA_3, acsA_4; propionyl-CoA synthetase: acsA_5 (D7316_05221).
  Propanoate <=> Propanoyl phosphate. ATP + Propanoate <=> ADP + Propanoyl phosphate (R01353, EC 2.7.2.1). Catalysed by acetate kinase: ackA.
  D-Tagatose 6-phosphate <=> D-Tagatose 1,6-bisphosphate. D-Tagatose 6-phosphate + ATP <=> D-Tagatose 1,6-bisphosphate + ADP (R03236, EC 2.7.1.11). Catalysed by ATP-dependent phosphofructokinase / diphosphate-dependent phosphofructokinase: pfp.
  myo-Inositol 4-phosphate <=> myo-Inositol. myo-Inositol 4-phosphate + H2O <=> myo-Inositol + Orthophosphate (R01186, EC 3.1.3.25). Catalysed by myo-inositol-1(or 4)-monophosphatase: impA, suhB.
  Agmatine <=> N-Carbamoylputrescine. Agmatine + H2O <=> N-Carbamoylputrescine + Ammonia (R01416, EC 3.5.3.12). Catalysed by agmatine deiminase: aguA (D7316_04619).
  N-Carbamoylputrescine <=> Putrescine. N-Carbamoylputrescine + H2O <=> Putrescine + CO2 + Ammonia (R01152, EC 3.5.1.53). Catalysed by N-carbamoylputrescine amidase: D7316_04620.
  4-Aminobutyraldehyde <=> 4-Aminobutanoate. 4-Aminobutyraldehyde + NADP+ + H2O <=> 4-Aminobutanoate + NADPH + H+ (R01986, EC 1.2.1.3). Catalysed by aldehyde dehydrogenase (NAD+): ald_2, ald_3, puuC_1, aldA, ald_4, geoB_1, betB_3, ald_5, geoB_2, ald_6, alkH, geoB_3, geoB_4, geoB_5, D7316_04868.
  4-Aminobutyraldehyde <=> 4-Aminobutanoate. 4-Aminobutyraldehyde + NAD+ + H2O <=> 4-Aminobutanoate + NADH + H+ (R02549, EC 1.2.1.3). Catalysed by aldehyde dehydrogenase (NAD+): ald_2, ald_3, puuC_1, aldA, ald_4, geoB_1, betB_3, ald_5, geoB_2, ald_6, alkH, geoB_3, geoB_4, geoB_5, D7316_04868.
  N-Methylputrescine <=> 1-Methylpyrrolinium. N-Methylputrescine + Oxygen + H+ <=> 1-Methylpyrrolinium + Hydrogen peroxide + Ammonia (R04027, EC 1.4.3.21). Catalysed by primary-amine oxidase: maoII.
  Putrescine <=> 4-Aminobutyraldehyde. Putrescine + Pyruvate <=> 4-Aminobutyraldehyde + L-Alanine (R08714, EC 2.6.1.113). Catalysed by putrescine---pyruvate transaminase: bauA (D7316_00747).
  L-Noradrenaline <=> 3,4-Dihydroxymandelaldehyde. L-Noradrenaline + H2O + Oxygen <=> 3,4-Dihydroxymandelaldehyde + Ammonia + Hydrogen peroxide (R02532, EC 1.4.3.4). Catalysed by monoamine oxidase: aofH_1, aofH_2.
  3,4-Dihydroxymandelaldehyde <=> L-Adrenaline. L-Adrenaline + H2O + Oxygen <=> 3,4-Dihydroxymandelaldehyde + Methylamine + Hydrogen peroxide (R02919, EC 1.4.3.4). Catalysed by monoamine oxidase: aofH_1, aofH_2.
  L-Metanephrine <=> 3-Methoxy-4-hydroxyphenylglycolaldehyde. L-Metanephrine + H2O + Oxygen <=> 3-Methoxy-4-hydroxyphenylglycolaldehyde + Hydrogen peroxide + Methylamine (R04894, EC 1.4.3.4). Catalysed by monoamine oxidase: aofH_1, aofH_2.
  3,4-Dihydroxymandelaldehyde <=> 3,4-Dihydroxyphenylethyleneglycol. 3,4-Dihydroxyphenylethyleneglycol + NAD+ <=> 3,4-Dihydroxymandelaldehyde + NADH + H+ (R04880, EC 1.1.1.1). Catalysed by S-(hydroxymethyl)glutathione dehydrogenase / alcohol dehydrogenase: adhB_1, D7316_03373.
  L-Normetanephrine <=> 3-Methoxy-4-hydroxyphenylglycolaldehyde. L-Normetanephrine + H2O + Oxygen <=> 3-Methoxy-4-hydroxyphenylglycolaldehyde + Ammonia + Hydrogen peroxide (R04893, EC 1.4.3.4). Catalysed by monoamine oxidase: aofH_1, aofH_2.
  Creatinine <=> Creatine. Creatinine + H2O <=> Creatine (R01884, EC 3.5.2.10). Catalysed by creatinine amidohydrolase: crnA (D7316_04153).
  Creatinine <=> N-Methylhydantoin. Creatinine + H2O <=> N-Methylhydantoin + Ammonia (R02922, EC 3.5.4.21). Catalysed by cytosine/creatinine deaminase: codA_1; cytosine/creatinine deaminase: tadA_2.
  L-Glutamate 5-semialdehyde <=> L-Glutamate. L-Glutamate 5-semialdehyde + NAD+ + H2O <=> L-Glutamate + NADH + H+ (R00245, EC 1.2.1.88). Catalysed by 1-pyrroline-5-carboxylate dehydrogenase: rocA1.
  3'-Phosphoadenylyl sulfate <=> Adenylyl sulfate. 3'-Phosphoadenylyl sulfate + H2O <=> Adenylyl sulfate + Orthophosphate (R00508, EC 3.1.3.7). Catalysed by 3'(2'), 5'-bisphosphate nucleotidase: cysQ_1 (D7316_01891), cysQ_2 (D7316_02435); bifunctional oligoribonuclease and PAP phosphatase NrnA: nrnA (D7316_00673).
  UDP-L-arabinose <=> UDP-L-arabinofuranose (R09009, EC 5.4.99.9). Catalysed by UDP-galactopyranose mutase: glf.
  Raffinose <=> Sucrose. Raffinose + H2O <=> D-Galactose + Sucrose (R01103, EC 3.2.1.22). Catalysed by alpha-galactosidase: agaA (D7316_05237).
  Melibiose <=> D-Glucose. Melibiose + H2O <=> D-Galactose + D-Glucose (R01101, EC 3.2.1.22). Catalysed by alpha-galactosidase: agaA.
  D-Gal alpha 1->6D-Gal alpha 1->6D-Glucose <=> D-Galactose. D-Gal alpha 1->6D-Gal alpha 1->6D-Glucose + H2O <=> D-Galactose + Melibiose (R05549, EC 3.2.1.22). Catalysed by alpha-galactosidase: agaA.
  Raffinose <=> Stachyose. Stachyose + H2O <=> Raffinose + D-Galactose (R03634, EC 3.2.1.22). Catalysed by alpha-galactosidase: agaA.
  sn-Glycerol 3-phosphate <=> Glycerol. sn-Glycerol 3-phosphate + H2O <=> Glycerol + Orthophosphate (R00841, EC 3.1.3.21). Catalysed by glycerol-1-phosphatase: D7316_01316.
  sn-Glycerol 3-phosphate <=> Glycerone phosphate. sn-Glycerol 3-phosphate + NAD+ <=> Glycerone phosphate + NADH + H+ (R00842, EC 1.1.1.94). Catalysed by glycerol-3-phosphate dehydrogenase (NAD(P)+): gpsA (D7316_00063).
  sn-Glycerol 3-phosphate <=> Glycerone phosphate. sn-Glycerol 3-phosphate + NADP+ <=> Glycerone phosphate + NADPH + H+ (R00844, EC 1.1.1.94). Catalysed by glycerol-3-phosphate dehydrogenase (NAD(P)+): gpsA.
  sn-Glycerol 3-phosphate <=> Glycerol. ATP + Glycerol <=> ADP + sn-Glycerol 3-phosphate (R00847, EC 2.7.1.30). Catalysed by glycerol kinase: glpK (D7316_01467).
  sn-Glycerol 3-phosphate <=> Glycerone phosphate. sn-Glycerol 3-phosphate + FAD <=> Glycerone phosphate + FADH2 (R00848, EC 1.1.5.3). Catalysed by glycerol-3-phosphate dehydrogenase: glpD2 (D7316_01466), glpD1 (D7316_03610).
  Acylglycerone phosphate <=> O-Alkylglycerone phosphate. Acylglycerone phosphate + Long-chain alcohol <=> O-Alkylglycerone phosphate + Long-chain acid anion (R04311, EC 2.5.1.26). Catalysed by alkyldihydroxyacetonephosphate synthase: D7316_04107.
  1,2-Diacyl-sn-glycerol <=> Phosphatidate. ATP + 1,2-Diacyl-sn-glycerol <=> ADP + Phosphatidate (R02240, EC 2.7.1.107). Catalysed by diacylglycerol kinase (ATP): dagK_1 (D7316_03612).
  Lactosylceramide <=> Globotriaosylceramide. H2O + Globotriaosylceramide <=> D-Galactose + Lactosylceramide (R05961, EC 3.2.1.22). Catalysed by alpha-galactosidase: agaA.
  Ethanolamine <=> Acetaldehyde. Ethanolamine <=> Acetaldehyde + Ammonia (R00749, EC 4.3.1.7). Catalysed by ethanolamine ammonia-lyase large subunit: eutB (D7316_03398); ethanolamine ammonia-lyase small subunit: eutC (D7316_03399).
  CDP-diacylglycerol <=> Phosphatidylglycerophosphate. CDP-diacylglycerol + sn-Glycerol 3-phosphate <=> CMP + Phosphatidylglycerophosphate (R01801, EC 2.7.8.5). Catalysed by CDP-diacylglycerol---glycerol-3-phosphate 3-phosphatidyltransferase: pgsA2 (D7316_00717).
  CDP-diacylglycerol + Phosphatidylglycerol <=> Cardiolipin. Phosphatidylglycerol + CDP-diacylglycerol <=> Cardiolipin + CMP (R02030, EC 2.7.8.41). Catalysed by cardiolipin synthase (CMP-forming): pgsA1_2 (D7316_01257).
  D-Glucose 6-phosphate <=> D-Glucose. ATP + D-Glucose <=> ADP + D-Glucose 6-phosphate (R00299, EC 2.7.1.2). Catalysed by glucokinase: glkA.
  D-Glucose 6-phosphate <=> D-Fructose 6-phosphate (R00771, EC 5.3.1.9). Catalysed by glucose-6-phosphate isomerase: pgi.
  D-Glucose 6-phosphate <=> 1D-myo-Inositol 3-phosphate (R07324, EC 5.5.1.4). Catalysed by myo-inositol-1-phosphate synthase: ino1 (D7316_03305).
  D-Ornithine <=> D-Arginine. D-Arginine + H2O <=> D-Ornithine + Urea (R02458, EC 3.5.3.10). Catalysed by guanidinobutyrase / D-arginase: gbh (D7316_01275).
  Glutathione <=> Cys-Gly. Glutathione + H2O <=> Cys-Gly + L-Glutamate (R00494, EC 3.4.19.13). Catalysed by gamma-glutamyltranspeptidase / glutathione hydrolase: ggt (D7316_01905).
  Cys-Gly <=> Glycine + L-Cysteine. Cys-Gly + H2O <=> L-Cysteine + Glycine (R00899, EC 3.4.11.1, 3.4.11.2). Catalysed by leucyl aminopeptidase: pepA (D7316_00216); aminopeptidase N: pepN_1 (D7316_00548).
  Glutathione <=> (5-L-Glutamyl)-L-amino acid. Glutathione + L-Amino acid <=> Cys-Gly + (5-L-Glutamyl)-L-amino acid (R01262, EC 2.3.2.2). Catalysed by gamma-glutamyltranspeptidase / glutathione hydrolase: ggt.
  R-S-Glutathione <=> R-S-Cysteinylglycine. R-S-Glutathione + H2O <=> R-S-Cysteinylglycine + L-Glutamate (R03916, EC 2.3.2.2). Catalysed by gamma-glutamyltranspeptidase / glutathione hydrolase: ggt.
  R-S-Cysteinylglycine <=> S-Substituted L-cysteine. R-S-Cysteinylglycine + H2O <=> S-Substituted L-cysteine + Glycine (R04951, EC 3.4.11.1, 3.4.11.2). Catalysed by leucyl aminopeptidase: pepA; aminopeptidase N: pepN_1.
  Glutathione disulfide <=> Glutathione. Hydrogen peroxide + 2 Glutathione <=> Glutathione disulfide + 2 H2O (R00274, EC 1.11.1.9). Catalysed by glutathione peroxidase: btuE (D7316_02663), gpx1 (D7316_03166).
  L-Fuculose 1-phosphate <=> Glycerone phosphate. L-Fuculose 1-phosphate <=> Glycerone phosphate + (S)-Lactaldehyde (R02262, EC 4.1.2.17). Catalysed by L-fuculose-phosphate aldolase: fucA.
  Nitroalkane <=> Nitrite. Ethylnitronate + Oxygen + Reduced FMN <=> Acetaldehyde + Nitrite + FMN + H2O (R00025, EC 1.13.12.16). Catalysed by nitronate monooxygenase: D7316_00581.
  Peptide <=> L-Proline. Peptide + H2O <=> L-Proline + Peptide (R00135, EC 3.4.11.5). Catalysed by proline iminopeptidase: pip_1 (D7316_00189).
  L-Asparagine <=> L-Aspartate. L-Asparagine + H2O <=> L-Aspartate + Ammonia (R00485, EC 3.5.1.1). Catalysed by L-asparaginase: ansA (D7316_00293).
  Formamide <=> Ammonia. Formamide + H2O <=> Formate + Ammonia (R00524, EC 3.5.1.49). Catalysed by formamidase: amdA (D7316_03858).
  L-Asparagine <=> L-Aspartate. ATP + L-Aspartate + L-Glutamine + H2O <=> AMP + Diphosphate + L-Asparagine + L-Glutamate (R00578, EC 6.3.5.4). Catalysed by asparagine synthase (glutamine-hydrolysing): asnB_1 (D7316_00226), asnO (D7316_01732), asnB_2 (D7316_04942).
  ITP <=> IMP. ITP + H2O <=> IMP + Diphosphate (R00720, EC 3.6.1.66). Catalysed by XTP/dITP diphosphohydrolase: D7316_00481; nucleoside triphosphate diphosphatase: mazG.
  ITP <=> IDP. ATP + IDP <=> ADP + ITP (R00722, EC 2.7.4.6). Catalysed by nucleoside-diphosphate kinase: ndkA.
  Ethanol <=> Acetaldehyde. Ethanol + NADP+ <=> Acetaldehyde + NADPH + H+ (R00746, EC 1.1.1.2). Catalysed by alcohol dehydrogenase (NADP+): adhc1 (D7316_03044).
  Ethanol <=> Acetaldehyde. Ethanol + NAD+ <=> Acetaldehyde + NADH + H+ (R00754, EC 1.1.1.1). Catalysed by S-(hydroxymethyl)glutathione dehydrogenase / alcohol dehydrogenase: adhB_1, D7316_03373.
  Mannitol <=> D-Fructose. Mannitol + NAD+ <=> D-Fructose + NADH + H+ (R00868, EC 1.1.1.67). Catalysed by mannitol 2-dehydrogenase: por (D7316_01209).
  D-Sorbitol <=> D-Fructose. D-Sorbitol + NAD+ <=> D-Fructose + NADH + H+ (R00875, EC 1.1.1.14). Catalysed by L-iditol 2-dehydrogenase: gutB_1.
  Dolichyl phosphate D-mannose <=> GDP-mannose + Dolichyl phosphate. GDP-mannose + Dolichyl phosphate <=> GDP + Dolichyl phosphate D-mannose (R01009, EC 2.4.1.83). Catalysed by dolichol-phosphate mannosyltransferase: ppm1_1 (D7316_01027).
  D-Ribose <=> D-Ribose 5-phosphate. ATP + D-Ribose <=> ADP + D-Ribose 5-phosphate (R01051, EC 2.7.1.15). Catalysed by ribokinase: rbsK (D7316_03139).
  Butanal <=> Butanoyl-CoA. Butanal + CoA + NAD+ <=> Butanoyl-CoA + NADH + H+ (R01172, EC 1.2.1.10). Catalysed by acetaldehyde dehydrogenase: mhpF_1, mhpF_2.
  O-Acetyl-L-homoserine <=> L-Homocysteine. O-Acetyl-L-homoserine + Hydrogen sulfide <=> L-Homocysteine + Acetate (R01287, EC 2.5.1.49). Catalysed by O-acetylhomoserine (thiol)-lyase: mgl_2.
  5-Methylcytosine <=> Thymine. 5-Methylcytosine + H2O <=> Thymine + Ammonia (R01411, EC 3.5.4.1). Catalysed by cytosine/creatinine deaminase: codA_1; cytosine/creatinine deaminase: tadA_2.
  Cob(I)alamin <=> Cobamide coenzyme. ATP + Cob(I)alamin <=> Triphosphate + Cobamide coenzyme (R01492, EC 2.5.1.17). Catalysed by cob(I)alamin adenosyltransferase: D7316_01333; cob(I)alamin adenosyltransferase: btuR.
  Deoxycytidine <=> dCMP. dCMP + H2O <=> Deoxycytidine + Orthophosphate (R01664, EC 3.1.3.5). Catalysed by 5'-nucleotidase: nagD_2.
  Pyridoxal <=> Pyridoxamine. Pyridoxamine + H2O + Oxygen <=> Pyridoxal + Ammonia + Hydrogen peroxide (R01710, EC 1.4.3.5). Catalysed by pyridoxamine 5'-phosphate oxidase: pdxH.
  Pyridoxal <=> Pyridoxine. Pyridoxine + Oxygen <=> Pyridoxal + Hydrogen peroxide (R01711, EC 1.4.3.5). Catalysed by pyridoxamine 5'-phosphate oxidase: pdxH.
  (R)-S-Lactoylglutathione <=> (R)-Lactate. (R)-S-Lactoylglutathione + H2O <=> Glutathione + (R)-Lactate (R01736, EC 3.1.2.6). Catalysed by hydroxyacylglutathione hydrolase: gloC_2 (D7316_00835).
  O-Acetyl-L-homoserine <=> L-Homoserine. Acetyl-CoA + L-Homoserine <=> CoA + O-Acetyl-L-homoserine (R01776, EC 2.3.1.31). Catalysed by homoserine O-acetyltransferase/O-succinyltransferase: metX.
  Quinate <=> 3-Dehydroquinate. Quinate + NAD+ <=> 3-Dehydroquinate + NADH + H+ (R01872, EC 1.1.1.24). Catalysed by quinate/shikimate dehydrogenase (NAD+): aroE_2.
  O-Acetyl-L-homoserine <=> L-Homocysteine. O-Acetyl-L-homoserine + Thiosulfate + Thioredoxin + H+ <=> L-Homocysteine + Sulfite + Thioredoxin disulfide + Acetate (R02026). Catalysed by cystathionine gamma-synthase: metB; O-acetylhomoserine (thiol)-lyase: mgl_2.
  Imidazole-4-acetaldehyde <=> Imidazole-4-acetate. Imidazole-4-acetaldehyde + NAD+ + H2O <=> Imidazole-4-acetate + NADH + H+ (R04065, EC 1.2.1.3). Catalysed by aldehyde dehydrogenase (NAD+): ald_2, ald_3, puuC_1, aldA, ald_4, geoB_1, betB_3, ald_5, geoB_2, ald_6, alkH, geoB_3, geoB_4, geoB_5, D7316_04868.
  N-Methylhistamine <=> Methylimidazole acetaldehyde. N-Methylhistamine + H2O + Oxygen <=> Methylimidazole acetaldehyde + Ammonia + Hydrogen peroxide (R04674, EC 1.4.3.4). Catalysed by monoamine oxidase: aofH_1, aofH_2.
  Nicotinamide-beta-riboside <=> Nicotinamide. Nicotinamide-beta-riboside + Orthophosphate <=> Nicotinamide + alpha-D-Ribose 1-phosphate (R02294, EC 2.4.2.1). Catalysed by purine-nucleoside phosphorylase: punA.
  Nicotinamide-beta-riboside <=> Nicotinamide D-ribonucleotide. Nicotinamide D-ribonucleotide + H2O <=> Nicotinamide-beta-riboside + Orthophosphate (R02323, EC 3.1.3.5). Catalysed by 5'-nucleotidase: nagD_2.
